One subsystem of Campylobacter_jejuni_subsp._jejuni_NCTC_11168_SEED_model (yw595/SEED), a genome-scale metabolic model of Campylobacter jejuni subsp. jejuni NCTC 11168 = ATCC 700819: 12 reactions and 16 genes.

1. (S)-malate:NAD+ oxidoreductase, EC 1.1.1.299, 1.1.1.37
   NAD + L-Malate <-> NADH + Oxaloacetate + H+  (cytosol)
   Genes: peg.494

2. Citrate oxaloacetate-lyase ((pro-3S)-CH2COO- -> acetyl-CoA), EC 2.3.3.3
   H2O + Acetyl-CoA + Oxaloacetate -> CoA + H+ + Citrate  (cytosol)
   Genes: peg.1587

3. citrate hydro-lyase, EC 4.2.1.3
   Citrate <-> Isocitrate  (cytosol)
   Genes: peg.774

4. Isocitrate:NADP+ oxidoreductase (decarboxylating), EC 1.1.1.42
   NADP + Isocitrate <-> NADPH + H+ + Oxalosuccinate  (cytosol)
   Genes: peg.493

5. Oxalosuccinate:NADP+ oxidoreductase (decarboxylating), EC 1.1.1.42
   H+ + Oxalosuccinate -> CO2 + 2-Oxoglutarate  (cytosol)
   Genes: peg.493

6. 2-oxoglutarate synthase (rev), EC 1.2.7.3
   CO2 + H+ + Succinyl-CoA + Reducedferredoxin <-> CoA + 2-Oxoglutarate + Oxidizedferredoxin  (cytosol)
   Genes: peg.497 and peg.498 and peg.499 and peg.500

7. isocitrate hydro-lyase, EC 4.2.1.3
   Isocitrate <-> H2O + cis-Aconitate  (cytosol)
   Genes: peg.774

8. citrate hydro-lyase, EC 4.2.1.3
   Citrate <-> H2O + cis-Aconitate  (cytosol)
   Genes: peg.774

9. (S)-Malate:(acceptor) oxidoreductase, EC 1.1.99.16
   FAD + L-Malate <-> Oxaloacetate + FADH2  (cytosol)
   Genes: peg.361

10. (S)-Malate hydro-lyase, EC 4.2.1.2
   L-Malate <-> H2O + Fumarate  (cytosol)
   Genes: peg.1288

11. Succinate:(acceptor) oxidoreductase, EC 1.3.99.1
   FAD + Succinate <-> Fumarate + FADH2  (cytosol)
   Genes: (peg.377 and peg.378) or (peg.405 and peg.406)

12. Succinate:CoA ligase (ADP-forming), EC 6.2.1.5
   ATP + CoA + Succinate <-> ADP + Phosphate + Succinyl-CoA  (cytosol)
   Genes: peg.495 and peg.496

Subsystem: TCA Cycle